Glutamate metabolism in an organism or community that the file does not name
Subsystem of SRR9275330.asm1 (Gibbons-Lab/2021_microbiome_course_data), a genome-scale metabolic model of an organism or community that the file does not name. It holds 7 reactions and 12 genes.
The model file names no subsystems; reactions are grouped by the subsystem or pathway that their identifiers have in BiGG, VMH, KEGG or MetaCyc, so a group may be only a fragment of its pathway.

reaction | equation | compartment | EC | gene rule | PMID
UDPACGLP: UDP N acetylglucosamine diphosphorylase | N-Acetyl-D-glucosamine 1-phosphate + H+ + UTP <-> Diphosphate + UDP-N-acetyl-D-galactosamine | cytosol | 2.7.7.23 | k141_23_33 | -
GLNS: Glutamine synthetase | ATP + L-Glutamate + Ammonium -> ADP + L-Glutamine + H+ + Phosphate | cytosol | 6.3.1.2 | k141_62_70 or k141_6_203 | -
GLUN: Glutaminase | L-Glutamine + H2O -> L-Glutamate + Ammonium | cytosol | 1.4.1.13, 1.4.7.1, 3.5.1.2, 3.5.1.38, 4.3.3.6, 6.3.4.2, 6.3.5.2, 6.3.5.4, 6.3.5.5 | k141_25_62 or k141_25_63 or k141_53_27 or k141_58_141 or k141_58_4 | -
GLUDxi: Glutamate dehydrogenase  NAD | L-Glutamate + H2O + NAD+ <-> 2-Oxoglutarate + H+ + NADH + Ammonium | cytosol | 1.4.1.2, 1.4.1.3, 1.4.1.4 | k141_21_15 | -
GLUDy: Glutamate dehydrogenase (NADP) | L-Glutamate + H2O + NADP+ <-> 2-Oxoglutarate + H+ + NADPH + Ammonium | cytosol | 1.4.1.13, 1.4.1.3, 1.4.1.4 | k141_21_15 or (k141_24_4 and k141_58_140) | -
GLUSx: Glutamate synthase  NADH2 | 2-Oxoglutarate + L-Glutamine + H+ + NADH -> 2 L-Glutamate + NAD+ | cytosol | 1.4.1.14 | k141_58_140 or k141_58_141 or k141_62_5 or (k141_58_140 and k141_58_141) | -
GLUSy: Glutamate synthase (NADPH) | 2-Oxoglutarate + L-Glutamine + H+ + NADPH -> 2 L-Glutamate + NADP+ | cytosol | 1.4.1.13 | k141_58_140 or k141_58_141 or k141_62_5 or (k141_24_4 and k141_58_140) or (k141_58_140 and k141_58_141) | -

Genes: k141_62_70, k141_6_203, k141_21_15, k141_24_4, k141_58_140, k141_25_62, k141_25_63, k141_53_27, k141_58_141, k141_58_4, k141_62_5, k141_23_33